One subsystem of Path2Models BMID000000140372, a genome-scale metabolic model of Cryptococcus neoformans var. neoformans serotype D (strain JEC21 / ATCC MYA-565): 16 reactions and 16 genes.
The model assigns no subsystems; reactions are grouped by the KEGG pathway of their KEGG reaction, so a group may be only a fragment of its pathway. Arrows are two-way because the pipeline did not curate directions.

1. D-glyceraldehyde-3-phosphate aldose-ketose-isomerase, EC 5.3.1.1
   glycerone phosphate <-> D-glyceraldehyde 3-phosphate  (intracellular)
   Genes: CNE05000

2. myo-Inositol:oxygen oxidoreductase, EC 1.13.99.1
   H(+) + H2O + D-glucopyranuronate <-> myo-inositol + dioxygen  (intracellular)
   Genes: CNF03950 or CNG03010 or CNH03170

3. 1D-myo-Inositol 4-phosphate phosphohydrolase, EC 3.1.3.25
   H2O + 1D-myo-inositol 4-phosphate(2-) <-> myo-inositol + phosphate  (intracellular)
   Genes: CNC03110 or CNG03140

4. 1D-myo-Inositol 3-phosphate phosphohydrolase, EC 3.1.3.25
   H2O + 1D-myo-inositol 3-phosphate(2-) <-> myo-inositol + phosphate  (intracellular)
   Genes: CNC03110 or CNG03140

5. 1D-myo-Inositol 1-phosphate phosphohydrolase, EC 3.1.3.25
   H2O + 1D-myo-inositol 1-phosphate(2-) <-> myo-inositol + phosphate  (intracellular)
   Genes: CNC03110 or CNG03140

6. CDP-diacylglycerol:myo-inositol 3-phosphatidyltransferase, EC 2.7.8.11
   H(+) + CMP + a 1-phosphatidyl-1D-myo-inositol <-> myo-inositol + a CDP-diacylglycerol  (intracellular)
   Genes: CNH00510

7. 1D-myo-inositol-3-phosphate lyase (isomerizing), EC 5.5.1.4
   beta-D-glucose 6-phosphate(2-) <-> 1D-myo-inositol 3-phosphate(2-)  (intracellular)
   Genes: CNC06440

8. ATP:1-phosphatidyl-1D-myo-inositol-4-phosphate 5-phosphotransferase, EC 2.7.1.154, 2.7.1.68
   H(+) + 1-phosphatidyl-1D-myo-inositol 3,4-bisphosphate + ADP <-> 1-phosphatidyl-1D-myo-inositol 4-phosphate + ATP  (intracellular)
   Genes: CNA03760

9. ATP:1-Phosphatidyl-1D-myo-inositol 4-phosphotransferase, EC 2.7.1.67
   H(+) + 1-phosphatidyl-1D-myo-inositol 4-phosphate + ADP <-> ATP + a 1-phosphatidyl-1D-myo-inositol  (intracellular)
   Genes: CNG00610 or CNI02140

10. ATP:1-phosphatidyl-1D-myo-inositol 3-phosphotransferase, EC 2.7.1.137
   H(+) + 1-phosphatidyl-1D-myo-inositol 5-phosphate(3-) + ADP <-> ATP + a 1-phosphatidyl-1D-myo-inositol  (intracellular)
   Genes: CNB03120

11. 1-Phosphatidyl-1D-myo-inositol 3-phosphate 3-phosphohydrolase, EC 3.1.3.-, 3.1.3.64
   H2O + 1-phosphatidyl-1D-myo-inositol 5-phosphate(3-) <-> a 1-phosphatidyl-1D-myo-inositol + phosphate  (intracellular)
   Genes: CNB03120

12. Phosphatidyl-myo-inositol-4,5-bisphosphate 4-phosphohydrolase, EC 3.1.3.36, 3.1.3.64
   H2O + 1-phosphatidyl-1D-myo-inositol 3,4-bisphosphate <-> 1-phosphatidyl-1D-myo-inositol 4-phosphate + phosphate  (intracellular)
   Genes: CNA03760

13. 1-Phosphatidyl-1D-myo-inositol-4,5-bisphosphate inositoltrisphosphohydrolase, EC 3.1.4.11
   H2O + 1-phosphatidyl-1D-myo-inositol 3,4-bisphosphate <-> H(+) + 1D-myo-inositol 1,4,5-trisphosphate + 1,2-diacyl-sn-glycerol  (intracellular)
   Genes: CNC04820

14. ATP:1-phosphatidyl-1D-myo-inositol-3-phosphate 5-phosphotransferase, EC 2.7.1.150
   H(+) + ADP + 1-phosphatidyl-1D-myo-inositol 3,5-bisphosphate <-> ATP + 1-phosphatidyl-1D-myo-inositol 5-phosphate(3-)  (intracellular)
   Genes: CND03330

15. 3-Oxopropanoate:NAD+ oxidoreductase (decarboxylating, CoA-acetylating), EC 1.2.1.-, 1.2.1.18, 1.2.1.27
   CoA + 3-oxopropanoate + NAD(+) <-> NADH(2-) + CO(2) + acetyl-CoA(4-)  (intracellular)
   Genes: CND02030 or CNI01990

16. 3-Oxopropanoate:NADP+ oxidoreductase (decarboxylating, CoA-acetylating), EC 1.2.1.-, 1.2.1.18
   CO(2) + acetyl-CoA(4-) + NADPH <-> CoA + 3-oxopropanoate + NADP(+)  (intracellular)
   Genes: CND02030 or CNI01990

Genes: CNE05000, CNF03950, CNG03010, CNH03170, CND02030, CNI01990, CNC06440, CNC03110, CNG03140, CNG00610, CNI02140, CNA03760, CNB03120, CNC04820, CND03330, CNH00510

Subsystem: Inositol phosphate metabolism